Pentose and glucuronate interconversions in Porphyromonas gingivalis W83
Subsystem of AGORA2 Porphyromonas gingivalis W83, a genome-scale metabolic model of Porphyromonas gingivalis W83, version 2.01. It holds 3 reactions and 4 genes.
Reactions are grouped by the subsystem they have in other AGORA2 strains.

- D-ribulose 5-phosphate(2-) <-> D-Arabinose 5-phosphate in the cytoplasm. arabinose-5-phosphate isomerase (EC 5.3.1.13), encoded by 242619.13.peg.84. MetaNetX MNXR300.
- L-Ribulose 5-phosphate <-> L-Xylulose 5-phosphate in the cytoplasm. L-ribulose-5-phosphate 3-epimerase, encoded by 242619.8.1478_38.peg. MetaNetX MNXR5347.
- H2O + 2 NAD+ + UDPglucose <-> 3 H+ + 2 NADH + UDP-D-glucuronate in the cytoplasm. UDPglucoseNAD+ oxidoreductase (EC 1.1.1.22), encoded by 242619.13.peg.1133 or 242619.13.peg.1262. MetaNetX MNXR70030.

Genes: 242619.13.peg.84, 242619.8.1478_38.peg, 242619.13.peg.1133, 242619.13.peg.1262